Nitrogen Metabolism in an organism or community that the file does not name
Subsystem of 154 (SBRG/bigg_models), a genome-scale metabolic model of an organism or community that the file does not name. It holds 10 reactions and 15 genes.

- H2O + Allantoin → Allantoate + H+ in the cytosol. Allantoinase (EC 3.5.2.5), encoded by G2583_0632.
- 3 H+ + Bicarbonate + Cyanate → 2 CO2 + Ammonium in the cytosol. Cyanate aminohydrolase (EC 4.2.1.104), encoded by G2583_0451.
- 2 Nitric oxide + NADH + H+ → H2O + NAD+ + Nitrous oxide in the cytosol. NADH:flavorubredoxin oxidoreductase (EC 1.7.1.14), encoded by G2583_3358 and G2583_3359.
- Nitrate [periplasm] + Ubiquinol-8 [cytosol] → Ubiquinone-8 [cytosol] + H2O [periplasm] + Nitrite [periplasm]. Nitrate reductase (Ubiquinol-8), encoded by (G2583_2744 and G2583_2747) and G2583_2743 and G2583_2746 and G2583_2745.
- Nitrite [periplasm] + 3 Ubiquinol-8 [cytosol] + 2 H+ [periplasm] → 3 Ubiquinone-8 [cytosol] + 2 H2O [periplasm] + Ammonium [periplasm]. Nitrite Reductase (Ubiquinole-8, periplasm), encoded by G2583_4895 and G2583_4896 and G2583_4897 and G2583_4898.
- 3 Menaquinol 8 [cytosol] + Nitrite [periplasm] + 2 H+ [periplasm] → 2 H2O [periplasm] + 3 Menaquinone 8 [cytosol] + Ammonium [periplasm]. Nitrite Reductase (Menaquinole-8, periplasm), encoded by G2583_4895 and G2583_4896 and G2583_4897 and G2583_4898.
- Nitrate [periplasm] + Menaquinol 8 [cytosol] → H2O [periplasm] + Nitrite [periplasm] + Menaquinone 8 [cytosol]. Nitrate reductase (Menaquinol-8) (periplasm) (EC 1.7.99.4), encoded by (G2583_2744 and G2583_2747) and G2583_2743.
- 2 Nitric oxide + 2 O2 + NADH → H+ + NAD+ + 2 Nitrate in the cytosol. Nitric oxide dioxygenase (EC 1.14.12.17), encoded by G2583_3082.
- 2 Nitric oxide + 2 O2 + NADPH → H+ + 2 Nitrate + NADP+ in the cytosol. Nitric oxide dioxygenase (EC 1.14.12.17), encoded by G2583_3082.
- H2O + (-)-Ureidoglycolate + 2 H+ → Glyoxylate + CO2 + 2 Ammonium in the cytosol. Ureidoglycolate hydrolase (EC 3.5.1.116, 3.5.3.19), encoded by G2583_0625.